One subsystem of AGORA 1.03 Campylobacter gracilis RM3268, a genome-scale metabolic model of Campylobacter gracilis RM3268: 15 reactions and 14 genes.

reaction | equation | compartment | EC | gene rule | PMID
Enolase | D-Glycerate 2-phosphate ⇌ H2O + Phosphoenolpyruvate | cytosol | 4.2.1.11 | 553220.3.peg.1535 | -
Pyruvate Kinase | ADP + H+ + Phosphoenolpyruvate → ATP + pyruvate | cytosol | 2.7.1.40 | g.2260.peg.530 | -
Fructose-Bisphosphate Aldolase | D-Fructose 1,6-bisphosphate ⇌ Dihydroxyacetone phosphate + Glyceraldehyde 3-phosphate | cytosol | 4.1.2.13 | 553220.3.peg.1699 | -
Triose-Phosphate Isomerase | Dihydroxyacetone phosphate ⇌ Glyceraldehyde 3-phosphate | cytosol | 5.3.1.1 | 553220.3.peg.2661 | -
Glyceraldehyde-3-Phosphate Dehydrogenase | Glyceraldehyde 3-phosphate + NAD+ + phosphate ⇌ 3-Phospho-D-glyceroyl phosphate + H+ + NADH | cytosol | 1.2.1.12, 1.2.1.59 | 553220.3.peg.2663 | -
Diphosphoglyceromutase | 3-Phospho-D-glyceroyl phosphate ⇌ 2,3-bisphosphonato-D-glycerate(5-) + H+ | cytosol | 5.4.2.4 | g.2260.peg.1946 or g.2260.peg.1992 | -
Phosphoglycerate Kinase | 3-Phospho-D-glycerate + ATP ⇌ 3-Phospho-D-glyceroyl phosphate + ADP | cytosol | 2.7.2.3 | 553220.3.peg.2662 | -
Fructose-Bisphosphatase | D-Fructose 1,6-bisphosphate + H2O → D-Fructose 6-phosphate + phosphate | cytosol | 3.1.3.11 | 553220.3.peg.1933 | -
beta-D-Glucose 6-phosphate ketol-isomerase | beta-D-glucose 6-phosphate ⇌ D-Fructose 6-phosphate | cytosol | 5.3.1.9 | g.2260.peg.931 | -
Glucose-6-Phosphate Isomerase | D-Glucose 6-phosphate ⇌ D-Fructose 6-phosphate | cytosol | 5.3.1.9 | 553220.3.peg.1064 | -
pyruvate dehydrogenase (dihydrolipoamide dehydrogenase) | dihydrolipoamide + NAD+ → H+ + lipoamide + NADH | cytosol | - | g.2260.peg.1897 | -
Phosphoenolpyruvate Carboxykinase (GTP) | GTP + Oxaloacetate → CO2 + GDP + Phosphoenolpyruvate | cytosol | - | g.2260.peg.1023 | -
Phosphoglycerate Mutase | D-Glycerate 2-phosphate ⇌ 3-Phospho-D-glycerate | cytosol | 5.4.2.1, 5.4.2.11, 5.4.2.12 | 553220.3.peg.2703 | -
Phosphoglucomutase | D-Glucose 1-phosphate ⇌ D-Glucose 6-phosphate | cytosol | 5.4.2.2, 5.4.2.5, 5.4.2.8 | g.2260.peg.1992 | -
alpha-D-Glucose 6-phosphate ketol-isomerase | D-Glucose 6-phosphate ⇌ beta-D-glucose 6-phosphate | cytosol | 5.1.3.15, 5.3.1.9 | g.2260.peg.931 | -

Subsystem: Glycolysis/gluconeogenesis